Fatty acid degradation in Bacillus amyloliquefaciens TA208
Subsystem of Path2Models BMID000000140273, a genome-scale metabolic model of Bacillus amyloliquefaciens TA208. It holds 19 reactions and 12 genes.
The model assigns no subsystems; reactions are grouped by the KEGG pathway of their KEGG reaction, so a group may be only a fragment of its pathway. Arrows are two-way because the pipeline did not curate directions.

1. (S)-3-Hydroxybutanoyl-CoA:NAD+ oxidoreductase (MNXR2899_i), EC 1.1.1.157, 1.1.1.211, 1.1.1.35
   H(+) + NADH(2-) + acetoacetyl-CoA(4-) ⇌ (S)-3-hydroxybutanoyl-CoA(4-) + NAD(+)  (intracellular)
   Genes: BAMTA208_16615 or BAMTA208_12385

2. (S)-3-Hydroxybutanoyl-CoA hydro-lyase (MNXR1863_i), EC 4.2.1.-, 4.2.1.116, 4.2.1.17, 4.2.1.55
   H2O + crotonoyl-CoA(4-) ⇌ (S)-3-hydroxybutanoyl-CoA(4-)  (intracellular)
   Genes: BAMTA208_14015

3. (S)-hydroxyhexanoyl-CoA:NAD+ oxidoreductase (MNXR2901_i), EC 1.1.1.211, 1.1.1.35
   H(+) + NADH(2-) + 3-oxohexanoyl-CoA ⇌ (S)-3-hydroxyhexanoyl-CoA + NAD(+)  (intracellular)
   Genes: BAMTA208_16615

4. (S)-Hydroxyhexanoyl-CoA hydro-lyase (MNXR1866_i), EC 4.2.1.-, 4.2.1.17, 4.2.1.74
   H2O + trans-hex-2-enoyl-CoA ⇌ (S)-3-hydroxyhexanoyl-CoA  (intracellular)
   Genes: BAMTA208_14015

5. (S)-hydroxyoctanoyl-CoA:NAD+ oxidoreductase (MNXR2902_i), EC 1.1.1.211, 1.1.1.35
   H(+) + NADH(2-) + 3-oxooctanoyl-CoA ⇌ (S)-3-hydroxyoctanoyl-CoA + NAD(+)  (intracellular)
   Genes: BAMTA208_16615

6. (S)-Hydroxyoctanoyl-CoA hydro-lyase (MNXR1867_i), EC 4.2.1.17, 4.2.1.74
   H2O + trans-oct-2-enoyl-CoA ⇌ (S)-3-hydroxyoctanoyl-CoA  (intracellular)
   Genes: BAMTA208_14015

7. (S)-hydroxydecanoyl-CoA:NAD+ oxidoreductase (MNXR2903_i), EC 1.1.1.211, 1.1.1.35
   H(+) + NADH(2-) + 3-oxodecanoyl-CoA ⇌ (S)-3-hydroxydecanoyl-CoA + NAD(+)  (intracellular)
   Genes: BAMTA208_16615

8. (S)-Hydroxydecanoyl-CoA hydro-lyase (MNXR1868_i), EC 4.2.1.17, 4.2.1.74
   H2O + trans-dec-2-enoyl-CoA ⇌ (S)-3-hydroxydecanoyl-CoA  (intracellular)
   Genes: BAMTA208_14015

9. (S)-3-hydroxydodecanoyl-CoA:NAD+ oxidoreductase (MNXR2904_i), EC 1.1.1.211, 1.1.1.35
   H(+) + NADH(2-) + 3-oxolauroyl-CoA ⇌ (S)-3-hydroxylauroyl-CoA + NAD(+)  (intracellular)
   Genes: BAMTA208_16615

10. (S)-3-Hydroxydodecanoyl-CoA hydro-lyase (MNXR1869_i), EC 4.2.1.17, 4.2.1.74
   H2O + trans-dodec-2-enoyl-CoA(4-) ⇌ (S)-3-hydroxylauroyl-CoA  (intracellular)
   Genes: BAMTA208_14015

11. primary_alcohol:NAD+ oxidoreductase (MNXR5765_i), EC 1.1.1.1, 1.1.1.71
   H(+) + NADH(2-) + aldehyde ⇌ NAD(+) + a primary alcohol  (intracellular)
   Genes: BAMTA208_01520 or BAMTA208_02545 or BAMTA208_08285

12. (S)-3-Hydroxytetradecanoyl-CoA:NAD+ oxidoreductase (MNXR2905_i), EC 1.1.1.211, 1.1.1.35
   H(+) + NADH(2-) + 3-oxotetradecanoyl-CoA ⇌ (S)-3-hydroxytetradecanoyl-CoA + NAD(+)  (intracellular)
   Genes: BAMTA208_16615

13. (S)-3-Hydroxytetradecanoyl-CoA hydro-lyase (MNXR1870_i), EC 4.2.1.17, 4.2.1.74
   H2O + trans-tetradec-2-enoyl-CoA ⇌ (S)-3-hydroxytetradecanoyl-CoA  (intracellular)
   Genes: BAMTA208_14015

14. (S)-3-Hydroxyhexadecanoyl-CoA:NAD+ oxidoreductase (MNXR2906_i), EC 1.1.1.211, 1.1.1.35
   H(+) + NADH(2-) + 3-oxopalmitoyl-CoA(4-) ⇌ NAD(+) + (S)-3-hydroxypalmitoyl-CoA  (intracellular)
   Genes: BAMTA208_16615

15. (S)-3-Hydroxyhexadecanoyl-CoA hydro-lyase (MNXR1871_i), EC 4.2.1.17, 4.2.1.74
   H2O + (E)-hexadec-2-enoyl-CoA ⇌ (S)-3-hydroxypalmitoyl-CoA  (intracellular)
   Genes: BAMTA208_14015

16. butanoyl-CoA:acetyl-CoA C-butanoyltransferase (MNXR343_i), EC 2.3.1.155, 2.3.1.16, 2.3.1.9
   CoA + 3-oxohexanoyl-CoA ⇌ acetyl-CoA(4-) + butanoyl-CoA  (intracellular)
   Genes: BAMTA208_04850 or BAMTA208_12390

17. Acetyl-CoA:acetyl-CoA C-acetyltransferase (MNXR341_i), EC 2.3.1.16, 2.3.1.9
   CoA + acetoacetyl-CoA(4-) ⇌ 2 acetyl-CoA(4-)  (intracellular)
   Genes: BAMTA208_04850 or BAMTA208_12390

18. Fatty acid,reduced-flaboprotein:oxygen oxidoreductase (RH-hydroxylating or -epoxidizing) (MNXR59605_i), EC 1.14.14.1
   2-hydroxy fatty acid + H2O + an oxidized flavoprotein ⇌ a reduced flavoprotein + dioxygen + fatty acid anion  (intracellular)
   Genes: BAMTA208_03280 or BAMTA208_13325

19. Palmitate:CoA ligase (AMP-forming) (MNXR2003_i), EC 6.2.1.12, 6.2.1.3
   diphosphate(3-) + AMP + palmitoyl-CoA ⇌ palmitate + CoA + ATP  (intracellular)
   Genes: BAMTA208_04820 or BAMTA208_14025